A KEGG organism pathway
Organism: Endosymbiont of Bathymodiolus septemdierum (Prokaryotes > Bacteria > other Gammaproteobacteria > unclassified Gammaproteobacteria)
Genes are placed on KEGG's reference pathway by orthology. The organism may not use every step.

[Reactions]
Pyruvate => (S)-2-Acetolactate. (S)-2-Acetolactate + CO2 <=> 2 Pyruvate (R00226, EC 2.2.1.6). Catalysed by acetolactate synthase I/II/III large subunit: BSEPE_0482, BSEPE_0565; acetolactate synthase I/III small subunit: ilvH (BSEPE_0566).
Glutaconyl-1-CoA => Crotonoyl-CoA. Glutaconyl-1-CoA <=> Crotonoyl-CoA + CO2 (R03028, EC 1.3.8.6, 7.2.4.5). Catalysed by carboxybiotin decarboxylase: oadB (BSEPE_1238).

The pathway described above: Butanoate metabolism - Endosymbiont of Bathymodiolus septemdierum
KEGG pathway ebh00650
Class: Metabolism > Carbohydrate metabolism
